Murein Recycling in Achromobacter xylosoxidans
Subsystem of Achromobacter xylosoxidans GCA_016599195.1 (cristalzucsd/Achromobacter_xylosoxidans), a genome-scale metabolic model of Achromobacter xylosoxidans. It holds 32 reactions and 25 genes.
The model file names no subsystems; reactions are grouped by the subsystem or pathway that their identifiers have in BiGG, VMH, KEGG or MetaCyc, so a group may be only a fragment of its pathway.

1. Murein D,D-endopeptidase (murein5px4p) (periplasm)
   H2O + Two disacharide linked murein units, pentapeptide crosslinked tetrapeptide (A2pm->D-ala) (middle of chain) → Two linked disacharide pentapeptide and tetrapeptide murein units (uncrosslinked, middle of chain)  (periplasm)
   Genes: G_MBK1979868__46__1 [MBK1979868.1] or G_MBK1981792__46__1 [MBK1981792.1] or G_MBK1978586__46__1 [MBK1978586.1] or G_MBK1977291__46__1 [MBK1977291.1]

2. Murein D,D-endopeptidase (murein4px4px4p) (periplasm)
   H2O + Three disacharide linked murein units (tetrapeptide crosslinked tetrapeptide (A2pm->D-ala) & tetrapeptide corsslinked tetrapeptide (A2pm->D-ala)) (middle of chain) → Three disacharide linked murein units (tetrapeptide crosslinked tetrapeptide (A2pm->D-ala), one uncrosslinked tetrapaptide) (middle of chain)  (periplasm)
   Genes: G_MBK1979868__46__1 [MBK1979868.1] or G_MBK1981792__46__1 [MBK1981792.1] or G_MBK1978586__46__1 [MBK1978586.1] or G_MBK1977291__46__1 [MBK1977291.1]

3. Murein lytic transglycosylase (murein4px4p4p) (periplasm)
   Three disacharide linked murein units (tetrapeptide crosslinked tetrapeptide (A2pm->D-ala), one uncrosslinked tetrapaptide) (middle of chain) → N-Acetyl-D-glucosamine(anhydrous)N-Acetylmuramyl-tetrapeptide + Two disacharide linked murein units, tetrapeptide corsslinked tetrapeptide (A2pm->D-ala) (middle of chain)  (periplasm)
   Genes: G_MBK1977973__46__1 [MBK1977973.1] or G_MBK1979699__46__1 [MBK1979699.1] or G_MBK1978727__46__1 [MBK1978727.1] or G_MBK1977827__46__1 [MBK1977827.1]

4. N-Acetyl-D-glucosamine(anhydrous)N-Acetylmuramyl-tetrapeptide amidase (periplasm)
   H2O + N-Acetyl-D-glucosamine(anhydrous)N-Acetylmuramyl-tetrapeptide → L-alanine-D-glutamate-meso-2,6-diaminoheptanedioate-D-alanine + N-Acetyl-D-glucosamine(anhydrous)N-Acetylmuramic acid  (periplasm)
   Genes: G_MBK1978172__46__1 [MBK1978172.1] or G_MBK1978549__46__1 [MBK1978549.1] or G_MBK1982869__46__1 [MBK1982869.1]

5. Tetrapeptide L,D-carboxypeptidase (periplasm)
   H2O + L-alanine-D-glutamate-meso-2,6-diaminoheptanedioate-D-alanine → L-alanine-D-glutamate-meso-2,6-diaminoheptanedioate + D-Alanine  (periplasm)
   Genes: G_MBK1978586__46__1 [MBK1978586.1]

6. Tripeptide (LalaDgluMdap) transport via ABC system (periplasm)
   L-alanine-D-glutamate-meso-2,6-diaminoheptanedioate [periplasm] + ATP [cytoplasm] + H2O [cytoplasm] → H+ [cytoplasm] + ADP [cytoplasm] + Phosphate [cytoplasm] + L-alanine-D-glutamate-meso-2,6-diaminoheptanedioate [cytoplasm]
   Genes: (G_MBK1979553__46__1 [MBK1979553.1] and G_MBK1979552__46__1 [MBK1979552.1]) or G_MBK1981565__46__1 [MBK1981565.1] or (G_MBK1979551__46__1 [MBK1979551.1] and G_MBK1980064__46__1 [MBK1980064.1] and G_MBK1979215__46__1 [MBK1979215.1])

7. UDP-N-acetylmuramate:L-alanyl-gamma-D-glutamyl-meso-diaminopimelate ligase
   UDP-N-acetylmuramate + ATP + L-alanine-D-glutamate-meso-2,6-diaminoheptanedioate → H+ + ADP + Phosphate + UDP-N-acetylmuramoyl-L-alanyl-D-gamma-glutamyl-meso-2,6-diaminopimelate  (cytoplasm)
   Genes: G_MBK1977856__46__1 [MBK1977856.1]

8. L-alanyl-gamma-D-glutamyl-meso-diaminopimelate hydrolase
   H2O + L-alanine-D-glutamate-meso-2,6-diaminoheptanedioate → Meso-2,6-Diaminoheptanedioate + L-alanine-D-glutamate  (cytoplasm)
   Genes: G_MBK1980191__46__1 [MBK1980191.1]

9. GlcNAc-anhMurNAc transport in via proton symport (periplasm)
   H+ [periplasm] + N-Acetyl-D-glucosamine(anhydrous)N-Acetylmuramic acid [periplasm] → H+ [cytoplasm] + N-Acetyl-D-glucosamine(anhydrous)N-Acetylmuramic acid [cytoplasm]
   Genes: G_MBK1977700__46__1 [MBK1977700.1]

10. N-Acetyl-D-glucosamine(anhydrous)N-Acetylmuramyl beta -1,4-N-acetylglucosaminidase
   N-Acetyl-D-glucosamine(anhydrous)N-Acetylmuramic acid + H2O → N-Acetyl-D-glucosamine + 1,6-anhydrous-N-Acetylmuramate  (cytoplasm)
   Genes: G_MBK1981618__46__1 [MBK1981618.1]

11. 1,6-anhydrous-N-Acetylmuramate kinase
   ATP + H2O + 1,6-anhydrous-N-Acetylmuramate → H+ + N-acetylmuramate 6-phosphate + ADP  (cytoplasm)
   Genes: G_MBK1977901__46__1 [MBK1977901.1]

12. N-Acetyl-D-glucosamine(anhydrous)N-Acetylmuramyl-tetrapeptide L,D-carboxypeptidase (periplasmic)
   H2O + N-Acetyl-D-glucosamine(anhydrous)N-Acetylmuramyl-tetrapeptide → N-Acetyl-D-glucosamine(anhydrous)N-Acetylmuramyl-tripeptide + D-Alanine  (periplasm)
   Genes: G_MBK1978586__46__1 [MBK1978586.1]

13. N-Acetyl-D-glucosamine(anhydrous)N-Acetylmuramyl-tripeptide amidase (periplasm)
   H2O + N-Acetyl-D-glucosamine(anhydrous)N-Acetylmuramyl-tripeptide → L-alanine-D-glutamate-meso-2,6-diaminoheptanedioate + N-Acetyl-D-glucosamine(anhydrous)N-Acetylmuramic acid  (periplasm)
   Genes: G_MBK1978172__46__1 [MBK1978172.1] or G_MBK1978549__46__1 [MBK1978549.1] or G_MBK1982869__46__1 [MBK1982869.1]

14. GlcNAc-anhMurNAc tripeptide transport in via proton symport (periplasm)
   H+ [periplasm] + N-Acetyl-D-glucosamine(anhydrous)N-Acetylmuramyl-tripeptide [periplasm] → H+ [cytoplasm] + N-Acetyl-D-glucosamine(anhydrous)N-Acetylmuramyl-tripeptide [cytoplasm]
   Genes: G_MBK1977700__46__1 [MBK1977700.1]

15. N-Acetyl-D-glucosamine(anhydrous)N-Acetylmuramyl-tripeptide beta -1,4-N-acetylglucosaminidase
   N-Acetyl-D-glucosamine(anhydrous)N-Acetylmuramyl-tripeptide + H2O → 1,6-anhydrous-N-Acetylmuramyl-tripeptide + N-Acetyl-D-glucosamine  (cytoplasm)
   Genes: G_MBK1981618__46__1 [MBK1981618.1]

16. Anhydrous-N-Acetylmuramyl-tripeptide amidase
   1,6-anhydrous-N-Acetylmuramyl-tripeptide + H2O → 1,6-anhydrous-N-Acetylmuramate + L-alanine-D-glutamate-meso-2,6-diaminoheptanedioate  (cytoplasm)
   Genes: G_MBK1982429__46__1 [MBK1982429.1]

17. N-Acetyl-D-glucosamine(anhydrous)N-Acetylmuramyl-tripeptide amidase
   N-Acetyl-D-glucosamine(anhydrous)N-Acetylmuramyl-tripeptide + H2O → N-Acetyl-D-glucosamine(anhydrous)N-Acetylmuramic acid + L-alanine-D-glutamate-meso-2,6-diaminoheptanedioate  (cytoplasm)
   Genes: G_MBK1982429__46__1 [MBK1982429.1]

18. GlcNAc-anhMurNAc tetrapeptide transport in via proton symport (periplasm)
   H+ [periplasm] + N-Acetyl-D-glucosamine(anhydrous)N-Acetylmuramyl-tetrapeptide [periplasm] → H+ [cytoplasm] + N-Acetyl-D-glucosamine(anhydrous)N-Acetylmuramyl-tetrapeptide [cytoplasm]
   Genes: G_MBK1977700__46__1 [MBK1977700.1]

19. N-Acetyl-D-glucosamine(anhydrous)N-Acetylmuramyl-tetrapeptide L,D-carboxypeptidase
   N-Acetyl-D-glucosamine(anhydrous)N-Acetylmuramyl-tetrapeptide + H2O → N-Acetyl-D-glucosamine(anhydrous)N-Acetylmuramyl-tripeptide + D-Alanine  (cytoplasm)
   Genes: G_MBK1979796__46__1 [MBK1979796.1]

20. N-Acetyl-D-glucosamine(anhydrous)N-Acetylmuramyl-tetrapeptide beta -1,4-N-acetylglucosaminidase
   N-Acetyl-D-glucosamine(anhydrous)N-Acetylmuramyl-tetrapeptide + H2O → N-Acetyl-D-glucosamine + 1,6-anhydrous-N-Acetylmuramyl-tetrapeptide  (cytoplasm)
   Genes: G_MBK1981618__46__1 [MBK1981618.1]

21. Anhydrous-N-Acetylmuramyl-tetrapeptide L,D-carboxypeptidase
   1,6-anhydrous-N-Acetylmuramyl-tetrapeptide + H2O → 1,6-anhydrous-N-Acetylmuramyl-tripeptide + D-Alanine  (cytoplasm)
   Genes: G_MBK1979796__46__1 [MBK1979796.1]

22. Anhydrous-N-Acetylmuramyl-tetrapeptide amidase
   1,6-anhydrous-N-Acetylmuramyl-tetrapeptide + H2O → L-alanine-D-glutamate-meso-2,6-diaminoheptanedioate-D-alanine + 1,6-anhydrous-N-Acetylmuramate  (cytoplasm)
   Genes: G_MBK1982429__46__1 [MBK1982429.1]

23. Tetrapeptide L,D-carboxypeptidase
   L-alanine-D-glutamate-meso-2,6-diaminoheptanedioate-D-alanine + H2O → D-Alanine + L-alanine-D-glutamate-meso-2,6-diaminoheptanedioate  (cytoplasm)
   Genes: G_MBK1979796__46__1 [MBK1979796.1]

24. UDP-N-acetylmuramate:L-alanyl-gamma-D-glutamyl-meso-diaminopimelate-D-alanine ligase
   UDP-N-acetylmuramate + ATP + L-alanine-D-glutamate-meso-2,6-diaminoheptanedioate-D-alanine → H+ + ADP + Phosphate + UDP-N-acetylmuramoyl-L-alanyl-D-gamma-glutamyl-meso-2,6-diaminopimelate-D-alanine  (cytoplasm)
   Genes: G_MBK1977856__46__1 [MBK1977856.1]

25. UDP-N-acetylmuramoyl-L-alanyl-D-gamma-glutamyl-meso-2,6-diaminopimelate-D-alanine L,D-carboxypeptidase
   UDP-N-acetylmuramoyl-L-alanyl-D-gamma-glutamyl-meso-2,6-diaminopimelate-D-alanine + H2O → UDP-N-acetylmuramoyl-L-alanyl-D-gamma-glutamyl-meso-2,6-diaminopimelate + D-Alanine  (cytoplasm)
   Genes: G_MBK1979796__46__1 [MBK1979796.1]

26. N-Acetyl-D-glucosamine(anhydrous)N-Acetylmuramyl-tetrapeptide amidase
   N-Acetyl-D-glucosamine(anhydrous)N-Acetylmuramyl-tetrapeptide + H2O → L-alanine-D-glutamate-meso-2,6-diaminoheptanedioate-D-alanine + N-Acetyl-D-glucosamine(anhydrous)N-Acetylmuramic acid  (cytoplasm)
   Genes: G_MBK1982429__46__1 [MBK1982429.1]

27. Murein D,D-endopeptidase (murein4px4p) (periplasm)
   H2O + Two disacharide linked murein units, tetrapeptide corsslinked tetrapeptide (A2pm->D-ala) (middle of chain) → Two linked disacharide tetrapeptide murein units (uncrosslinked, middle of chain)  (periplasm)
   Genes: G_MBK1978586__46__1 [MBK1978586.1] or G_MBK1979868__46__1 [MBK1979868.1] or G_MBK1981792__46__1 [MBK1981792.1] or G_MBK1977902__46__1 [MBK1977902.1]

28. Murein lytic transglycosylase (murein4p4p) (periplasm)
   Two linked disacharide tetrapeptide murein units (uncrosslinked, middle of chain) → 2 N-Acetyl-D-glucosamine(anhydrous)N-Acetylmuramyl-tetrapeptide  (periplasm)
   Genes: G_MBK1977973__46__1 [MBK1977973.1] or G_MBK1979699__46__1 [MBK1979699.1] or G_MBK1978727__46__1 [MBK1978727.1] or G_MBK1977827__46__1 [MBK1977827.1]

29. Murein D,D-endopeptidase (murein3px4p) (periplasm)
   Two disacharide linked murein units, tripeptide crosslinked tetrapeptide (A2pm->D-ala) (middle of chain) + H2O → Two linked disacharide tetrapeptide and tripeptide murein units (uncrosslinked, middle of chain)  (periplasm)
   Genes: G_MBK1978586__46__1 [MBK1978586.1] or G_MBK1979868__46__1 [MBK1979868.1] or G_MBK1981792__46__1 [MBK1981792.1] or G_MBK1977902__46__1 [MBK1977902.1]

30. Murein lytic transglycosylase (murein4p3p) (periplasm)
   Two linked disacharide tetrapeptide and tripeptide murein units (uncrosslinked, middle of chain) → N-Acetyl-D-glucosamine(anhydrous)N-Acetylmuramyl-tetrapeptide + N-Acetyl-D-glucosamine(anhydrous)N-Acetylmuramyl-tripeptide  (periplasm)
   Genes: G_MBK1977973__46__1 [MBK1977973.1] or G_MBK1979699__46__1 [MBK1979699.1] or G_MBK1978727__46__1 [MBK1978727.1] or G_MBK1977827__46__1 [MBK1977827.1]

31. Murein L,D-endopeptidase (murein3px3p) (periplasm)
   H2O + Two disacharide linked murein units, tripeptide crosslinked tripeptide (A2pm->A2pm) (middle of chain) → Two linked disacharide tripeptide murein units (uncrosslinked, middle of chain)  (periplasm)
   Genes: G_MBK1979868__46__1 [MBK1979868.1] or G_MBK1978586__46__1 [MBK1978586.1]

32. Murein lytic transglycosylase (murein3p3p) (periplasm)
   Two linked disacharide tripeptide murein units (uncrosslinked, middle of chain) → 2 N-Acetyl-D-glucosamine(anhydrous)N-Acetylmuramyl-tripeptide  (periplasm)
   Genes: G_MBK1977973__46__1 [MBK1977973.1] or G_MBK1979699__46__1 [MBK1979699.1] or G_MBK1978727__46__1 [MBK1978727.1] or G_MBK1977827__46__1 [MBK1977827.1]